Cardiolipin Biosynthesis CL(18:1(11Z)/18:3(6Z,9Z,12Z)/20:4(5Z,8Z,11Z,14Z)/20:4(8Z,11Z,14Z,17Z)) (SMP0085163, PW086181)

Organism: Caenorhabditis elegans
Category: Metabolic

Description:
Cardiolipin (CL) is an important component of the inner mitochondrial membrane where it constitutes about 20% of the total lipid composition. It is essential for the optimal function of numerous enzymes that are involved in mitochondrial energy metabolism (Wikipedia). Cardiolipin biosynthesis occurs mainly in the mitochondria, but there also exists an alternative synthesis route for CDP-diacylglycerol that takes place in the endoplasmic reticulum. This second route may supplement this pathway. All membrane-localized enzymes are coloured dark green in the image. First, dihydroxyacetone phosphate (or glycerone phosphate) from glycolysis is used by the cytosolic enzyme glycerol-3-phosphate dehydrogenase [NAD(+)] to synthesize sn-glycerol 3-phosphate. Second, the mitochondrial outer membrane enzyme glycerol-3-phosphate acyltransferase esterifies an acyl-group to the sn-1 position of sn-glycerol 3-phosphate to form 1-acyl-sn-glycerol 3-phosphate (lysophosphatidic acid or LPA). Third, the enzyme 1-acyl-sn-glycerol-3-phosphate acyltransferase converts LPA into phosphatidic acid (PA or 1,2-diacyl-sn-glycerol 3-phosphate) by esterifying an acyl-group to the sn-2 position of the glycerol backbone. PA is then transferred to the inner mitochondrial membrane to continue cardiolipin synthesis. Fourth, magnesium-dependent phosphatidate cytidylyltransferase catalyzes the conversion of PA into CDP-diacylglycerol. Fifth, CDP-diacylglycerol--glycerol-3-phosphate 3-phosphatidyltransferase synthesizes phosphatidylglycerophosphate (PGP). Sixth, phosphatidylglycerophosphatase and protein-tyrosine phosphatase dephosphorylates PGP to form phosphatidylglycerol (PG). Last, cardiolipin synthase catalyzes the synthesis of cardiolipin by transferring a phosphatidyl group from a second CDP-diacylglycerol to PG.

Reactions:
1. NADH + Dihydroxyacetone phosphate + Hydrogen Ion => NAD + Glycerol 3-phosphate; catalyst: Glycerol-3-phosphate dehydrogenase [NAD(+)], cytoplasmic (gpdh-2)
2. Glycerol 3-phosphate + cis-Vaccenoyl-CoA => Coenzyme A + LPA(18:1(11Z)/0:0); catalyst: Probable glycerol-3-phosphate acyltransferase, mitochondrial (acl-6)
3. gamma-Linolenoyl-CoA + LPA(18:1(11Z)/0:0) => Coenzyme A + PA(18:1(11Z)/18:3(6Z,9Z,12Z)); catalyst: Putative 1-acyl-sn-glycerol-3-phosphate acyltransferase acl-1 (acl-1)
4. Transport: PA(18:1(11Z)/18:3(6Z,9Z,12Z)) [Mitochondrial Outer Membrane] => PA(18:1(11Z)/18:3(6Z,9Z,12Z)) [Mitochondrial Inner Membrane]
5. PA(18:1(11Z)/18:3(6Z,9Z,12Z)) + Cytidine triphosphate => Pyrophosphate + CDP-DG(18:1(11Z)/18:3(6Z,9Z,12Z)); catalyst: Phosphatidate cytidylyltransferase (cdgs-1); EC 2.7.7.41
6. CDP-DG(18:1(11Z)/18:3(6Z,9Z,12Z)) + Glycerol 3-phosphate => PGP(18:1(11Z)/18:3(6Z,9Z,12Z)) + Cytidine monophosphate; catalyst: CDP-diacylglycerol--glycerol-3-phosphate 3-phosphatidyltransferase (pgs-1); EC 2.7.8.5
7. PGP(18:1(11Z)/18:3(6Z,9Z,12Z)) + Water => PG(18:1(11Z)/18:3(6Z,9Z,12Z)) + Phosphate; catalyst: Uncharacterized protein (F13D11.3)
8. PG(18:1(11Z)/18:3(6Z,9Z,12Z)) + CDP-DG(20:4(5Z,8Z,11Z,14Z)/20:4(8Z,11Z,14Z,17Z)) => Cytidine monophosphate + CL(18:1(11Z)/18:3(6Z,9Z,12Z)/20:4(5Z,8Z,11Z,14Z)/20:4(8Z,11Z,14Z,17Z)); catalyst: Probable cardiolipin synthase (CMP-forming) (crls-1)

Linked pathways:
Glycolysis via Dihydroxyacetone phosphate

Proteins:
Probable glycerol-3-phosphate dehydrogenase 2 (gpdh-2, P34517); Probable cardiolipin synthase (CMP-forming) (crls-1, O01916); Uncharacterized protein (F13D11.3, Q19388); CDP-diacylglycerol--glycerol-3-phosphate 3-phosphatidyltransferase (pgs-1, Q9BL79); Phosphatidate cytidylyltransferase (cdgs-1, P53439); Putative 1-acyl-sn-glycerol-3-phosphate acyltransferase acl-1 (acl-1, Q93841); Probable glycerol-3-phosphate acyltransferase, mitochondrial (acl-6, Q22949)

Metabolites:
CDP-DG(18:1(11Z)/18:3(6Z,9Z,12Z)); CDP-DG(20:4(5Z,8Z,11Z,14Z)/20:4(8Z,11Z,14Z,17Z)); CL(18:1(11Z)/18:3(6Z,9Z,12Z)/20:4(5Z,8Z,11Z,14Z)/20:4(8Z,11Z,14Z,17Z)); Coenzyme A; Cytidine monophosphate; Cytidine triphosphate; Dihydroxyacetone phosphate; Glycerol 3-phosphate; Hydrogen Ion; LPA(18:1(11Z)/0:0); NAD; NADH; PA(18:1(11Z)/18:3(6Z,9Z,12Z)); PG(18:1(11Z)/18:3(6Z,9Z,12Z)); PGP(18:1(11Z)/18:3(6Z,9Z,12Z)); Phosphate; Pyrophosphate; Water; cis-Vaccenoyl-CoA; gamma-Linolenoyl-CoA